AGORA2 Escherichia coli 2871950: Methane metabolism
Organism: Escherichia coli 2871950
5 reactions and 8 genes.

reaction | equation | compartment | EC | gene rule | PMID
6P3HXI: 6-phospho-3-hexuloisomerase | D-arabino-6-Phospho-hex-3-ulose <-> D-Fructose 6-phosphate | cytosol | 5.3.1.27 | WP_001149581.1 or EC2871950_RS20180 or WP_001706632.1 or WP_001397176.1 | -
FALDGAT: alpha,beta-Dihydroxyethyl-TPP:formaldehyde glycolaldehydetransferase | alpha,beta-Dihydroxyethyl-ThDP + formaldehyde <-> glycerone + proton + Thiamine diphosphate | cytosol | - | WP_000006794.1 | -
X5PGAT: D-Xylulose-5-phosphate:formaldehyde glycolaldehydetransferase | formaldehyde + D-xylulose 5-phosphate(2-) <-> glycerone + Glyceraldehyde 3-phosphate | cytosol | - | WP_000006794.1 | -
FALDH2: formaldehyde dehydrogenase | hydroxymethylglutathione + Nicotinamide adenine dinucleotide <-> S-formylglutathionate(1-) + proton + Nicotinamide adenine dinucleotide - reduced | cytosol | 1.1.1, 1.1.1.284 | WP_001563380.1 or EC2871950_RS01880 | -
SHMGTyOX: S-(hydroxymethyl)glutathione:NADP+ oxidoreductase | S-(hydroxymethyl)glutathione(1-) + Nicotinamide adenine dinucleotide phosphate <-> S-formylglutathionate(1-) + proton + Nicotinamide adenine dinucleotide phosphate - reduced | cytosol | 1.1.1.284 | WP_001704868.1 or (WP_001563380.1 or EC2871950_RS01880) | -